152 (SBRG/bigg_models), a genome-scale metabolic model of an organism or community that the file does not name: subsystems with one or two reactions

Alternate Carbon metabolism
1. 2,4-dihydroxyhept-2-ene-1,7-dioic acid aldolase, EC 4.1.2, 4.1.2.52
   2,4-Dihydroxyhept-2-enedioate => Succinic semialdehyde + Pyruvate  (cytosol)
   Genes: EKO11_3965 and rhmA

Transport Outer Membrane
1. Salmochelin S4 Fe III transport via ton system extracellular
   Salmochelin-S4-Fe-III [extracellular] + H+ [periplasm] => H+ [cytosol] + Salmochelin-S4-Fe-III [periplasm]
   Genes: (EKO11_3282 or EKO11_1599) and (EKO11_2599 and EKO11_0710 and EKO11_0709)

Histidine metabolism
1. UROCANH
   H2O + Urocanate => 4-Imidazolone-5-propanoate  (cytosol) Closed in the default model.

Translation
1. Pseudouridylate synthase
   Uracil + 2 H+ + alpha-D-Ribose 5-phosphate => Pseudouridine 5-phosphate + H2O  (cytosol)
   Genes: EKO11_1143

Tyrosine metabolism
1. 2-oxo-hept-3-ene-1,7-dioate hydratase, EC 4.2.1.-
   H2O + 2-Oxohept-3-ene-1,7-dioate => 2,4-Dihydroxyhept-2-enedioate  (cytosol)
   Genes: EKO11_3964

Tryptophan metabolism
1. Tryptophan transaminase, EC 2.6.1.27
   L-Tryptophan + 2-Oxoglutarate <=> Indolepyruvate + L-Glutamate  (cytosol)
   Genes: EKO11_4267 or EKO11_4267

Phenylalanine Metabolism
1. Phenylacetyl-CoA oxygenase/reductase
   Phenylacetyl-CoA + H2 + O2 => 1,2-Dihydroxy-1,2-dihydrophenylacetyl-CoA  (cytosol)
   Genes: EKO11_2423 and EKO11_2421 and EKO11_2424 and EKO11_2422 and EKO11_2425

purine metabolism
1. DAMPK
   dAMP + ATP <=> ADP + dADP  (cytosol)
   Genes: EKO11_3373

Lipopolysaccharide Biosynthesis Recycling
1. Phosphoethanolamine lipid IVa transport via vector periplasm to extracellular
   periplasmic lipid A binding protein + 1' Phosphoethanolamin lipidIVa => 1' Phosphoethanolamin lipidIVa  (periplasm)
   Genes: (EKO11_0517 and EKO11_4052 and EKO11_4051) or (EKO11_0517 and EKO11_4052 and EKO11_4051 and EKO11_0519)
2. Phosphoethanolamine lipid IVa transport via vector periplasm to extracellular
   1' Phosphoethanolamin lipidIVa [periplasm] => 1' Phosphoethanolamin lipidIVa [extracellular] + periplasmic lipid A binding protein [periplasm]
   Genes: EKO11_3858 and EKO11_3225